Thiamine metabolism in Lactobacillus crispatus
Subsystem of Lactobacillus crispatus strain UMNLC22 (Tjmoutinho/Lactobacillus), a genome-scale metabolic model of Lactobacillus crispatus. It holds 6 reactions and 6 genes.
The model file names no subsystems; reactions are grouped by the subsystem or pathway that their identifiers have in BiGG, VMH, KEGG or MetaCyc, so a group may be only a fragment of its pathway.

- ATP + Thiamin <-> AMP + TPP + H+ in the cytosol. ATP:thiamine diphosphotransferase (EC 2.7.6.2), encoded by 47770__SBML_DOTVSBML_DOT__peg_._534.
- ATP + H+ + Thiamine phosphate <-> ADP + TPP in the cytosol. ATP:thiamin-phosphate phosphotransferase (EC 2.7.4.16), encoded by 47770__SBML_DOTVSBML_DOT__peg_._782.
- H2O + Thiamin -> H+ + Toxopyrimidine + 4-Methyl-5--2-hydroxyethyl-thiazole in the cytosol. Thiamin hydrolase (EC 3.5.99.2), encoded by 47770__SBML_DOTVSBML_DOT__peg_._1976.
- ATP + Toxopyrimidine <-> ADP + H+ + 4-Amino-5-phosphomethyl-2-methylpyrimidine in the cytosol. ATP:4-amino-5-hydroxymethyl-2-methylpyrimidine 5-phosphotransferase (EC 2.7.1.49), encoded by 47770__SBML_DOTVSBML_DOT__peg_._1722.
- ATP + H+ + 4-Amino-5-phosphomethyl-2-methylpyrimidine <-> ADP + 4-Amino-2-methyl-5-diphosphomethylpyrimidine in the cytosol. ATP:4-amino-2-methyl-5-phosphomethylpyrimidine phosphotransferase (EC 2.7.4.7), encoded by 47770__SBML_DOTVSBML_DOT__peg_._1722.
- Pyruvate + H+ + Glyceraldehyde3-phosphate -> CO2 + 1-deoxy-D-xylulose5-phosphate in the cytosol. 1-Deoxy-D-xylulose-5-phosphate pyruvate-lyase (carboxylating) (EC 2.2.1.7), encoded by 47770__SBML_DOTVSBML_DOT__peg_._1399 or 47770__SBML_DOTVSBML_DOT__peg_._1573.

Genes: 47770__SBML_DOTVSBML_DOT__peg_._1722, 47770__SBML_DOTVSBML_DOT__peg_._534, 47770__SBML_DOTVSBML_DOT__peg_._1976, 47770__SBML_DOTVSBML_DOT__peg_._1399, 47770__SBML_DOTVSBML_DOT__peg_._1573, 47770__SBML_DOTVSBML_DOT__peg_._782